AGORA2 Helicobacter pylori HP250BFiV, a genome-scale metabolic model of Helicobacter pylori HP250BFiV: subsystems with one or two reactions
Reactions are grouped by the subsystem they have in other AGORA2 strains.

- 2-Dehydro-3-deoxy-L-pentonate → 2,5-Dioxopentanoate + H2O in the cytoplasm. 2-Dehydro-3-deoxy-L-arabinonate hydro-lyase (EC 4.2.1.43), encoded by WP_001950250.1 or HMPREF1446_RS07480.
Subsystem: Ascorbate and aldarate metabolism

- 2-Hydroxymuconate ⇌ 4-Oxalocrotonate in the cytoplasm. 4-oxalocrotonate tautomerase (EC 5.3.2.6), encoded by HMPREF1446_RS07300.
Subsystem: Benzoate degradation

- 2-Oxoglutarate + H+ + NADH ⇌ 2-hydroxyglutarate + NAD+ in the cytoplasm. 2-hydroxyglutarate dehydrogenase (EC 1.1.99.2), encoded by WP_000285060.1 or HMPREF1446_RS07750.
Subsystem: Butanoate metabolism

- 3-hydroxypropanoyl-CoA(4-) ⇌ H2O + acryloyl-CoA(4-) in the cytoplasm. 3-Hydroxypropionyl-CoA hydro-lyase, encoded by WP_001949200.1 or HMPREF1446_RS06595.
Subsystem: Carbon fixation pathways in prokaryotes

- Apigenin 7-O-beta-D-glucoside + UDP-apiose ⇌ Apigenin 7-O-[beta-D-apiosyl-(1->2)-beta-D-glucoside] + H+ + UDP in the cytoplasm. UDP-apiose:apigenin 7-O-beta-D-glucoside 2-O-beta-D-apiofuranosyltransferase, encoded by HMPREF1446_RS04810.
Subsystem: Plant polysaccharide degradation

- Biuret + H2O ⇌ Allophanate + Ammonium in the cytoplasm. biuret amidohydrolase, encoded by HMPREF1446_RS05840 or WP_001949865.1.
- Biuret + H2O + H+ ⇌ CO2 + Ammonium + Urea in the cytoplasm. Biuret amidohydrolase, encoded by HMPREF1446_RS05840 or WP_001949865.1.
Subsystem: Atrazine degradation

- Benzamide [extracellular] ⇌ Benzamide [periplasm]. Benzamide diffusion extracellular to periplasm, no gene assigned.
Subsystem: Transport, extracellular

- (3S)-Citryl-CoA ⇌ Acetyl-CoA + H+ + Oxaloacetate in the cytoplasm. (3S)-citryl-CoA oxaloacetate-lyase (acetyl-CoA-forming), encoded by WP_033587475.1 or HMPREF1446_RS04750.
Subsystem: C5-branched dibasic acid metabolism

- (R)-5-Diphosphomevalonate + ATP → ADP + CO2 + Isopentenyl diphosphate + phosphate in the cytoplasm. Diphosphomevalonate Decarboxylase, Cytosol, encoded by WP_025448487.1.
- Farnesyl diphosphate ⇌ alpha-Farnesene + Diphosphate in the cytoplasm. (2E,6E)-farnesyl-diphosphate diphosphate-lyase(alpha-farnesene-forming), encoded by WP_001949142.1 or HMPREF1446_RS02965.
Subsystem: Squalene and cholesterol synthesis

- alpha,beta-Dihydroxyethyl-ThDP + formaldehyde ⇌ glycerone + H+ + Thiamine diphosphate in the cytoplasm. alpha,beta-Dihydroxyethyl-TPP:formaldehyde glycolaldehydetransferase, encoded by WP_025448468.1.
- formaldehyde + D-xylulose 5-phosphate(2-) ⇌ glycerone + Glyceraldehyde 3-phosphate in the cytoplasm. D-Xylulose-5-phosphate:formaldehyde glycolaldehydetransferase, encoded by WP_025448468.1.
Subsystem: Methane metabolism

- Glycodeoxycholic Acid + H2O → deoxycholic acid + Glycine + H+ in the periplasm. Glycodeoxycholate hydrolysis by bile salt hydrolase (EC 3.5.1.24), periplasmatic, no gene assigned.
- H2O + Taurodeoxycholic acid → deoxycholic acid + Taurine in the periplasm. Taurodeoxycholate hydrolysis by bile salt hydrolase (EC 3.5.1.24), periplasmatic, no gene assigned.
Subsystem: Bile acid metabolism

- L-Glutamyl-tRNA(Glu) + H+ + NADPH → L-Glutamate 1-semialdehyde + NADP+ + tRNA (Glu) in the cytoplasm. glutamyl-tRNA reductase (EC 1.2.1.70), encoded by WP_001949882.1 or HMPREF1446_RS05020.
- ATP + L-glutamate + tRNA (Glu) → AMP + L-Glutamyl-tRNA(Glu) + Diphosphate in the cytoplasm. Glutamyl-tRNA synthetase (EC 6.1.1.17), encoded by HMPREF1446_RS03975.
Subsystem: tRNA Charging

- H2O + NAD+ + trans-Citral ⇌ Geranic acid + 2 H+ + NADH in the cytoplasm. geranial:NAD+ oxidoreductase, encoded by HMPREF1446_RS03460 or WP_001949375.1.
Subsystem: Geraniol degradation

- H2O + sphingomyelin betaine → choline phosphate(1-) + N-acylsphingosine + H+ in the cytoplasm. Sphingomyelin Phosphodiesterase (EC 3.1.4.12), encoded by HMPREF1446_RS07790.
Subsystem: Sphingolipid metabolism

- H2O + selenomethionine ⇌ 2-Oxobutanoate + Methaneselenol + Ammonium in the cytoplasm. Cystathionine Gamma-Lyase (EC 4.4.1.1), encoded by 1159074.3.208.peg.
- Selenohomocysteine + L-serine → H2O + Selenocystathionine in the cytoplasm. Selanocystathionine Beta-Synthase (EC 4.2.1.22), encoded by HMPREF1446_RS07805.
Subsystem: Selenoamino acid metabolism

- L-cysteate(1-) + H+ → CO2 + Taurine in the cytoplasm. 3-Sulfoalanine Carboxy-Lyase (EC 4.1.1.15, 4.1.1.29), encoded by HMPREF1446_RS03750 or WP_001949206.1.
- L-arginine + Taurine ⇌ Ornithine + Taurocyamine in the cytoplasm. L-arginine:taurine amidinotransferase, encoded by HMPREF1446_RS09035 or WP_001950121.1.
Subsystem: Taurine and hypotaurine metabolism

- Protein serine ⇌ [Protein]-D-serine in the cytoplasm. [Protein]-L-serine epimerase, encoded by HMPREF1446_RS07975 or WP_001949535.1.
- ATP + Protein histidine → ADP + H+ + Protein N-pros-phosphohistidine in the cytoplasm. ATP:protein-L-histidine N(pi)-phosphotransferase, encoded by HMPREF1446_RS03115 or WP_025448430.1.
Subsystem: Histone phosphorylation

- cis-2-Methyl-5-isopropylhexa-2,5-dienal + H2O + NAD+ ⇌ cis-2-Methyl-5-isopropylhexa-2,5-dienoic acid + 2 H+ + NADH in the cytoplasm. cis-2-Methyl-5-isopropylhexa-2,5-dienal dehydrogenase, encoded by WP_001949375.1 or HMPREF1446_RS03460.
- H2O + NAD+ + trans-2-Methyl-5-isopropylhexa-2,5-dienal ⇌ 2 H+ + NADH + trans-2-Methyl-5-isopropylhexa-2,5-dienoic acid in the cytoplasm. trans-2-Methyl-5-isopropylhexa-2,5-dienal dehydrogenase, encoded by WP_001949375.1 or HMPREF1446_RS03460.
Subsystem: Limonene and pinene degradation

- 2-Methylnaphthalene + Fumarate → Naphthyl-2-methyl-succinic acid in the cytoplasm. Spore photoproduct lyase (EC 4.1.99.-), encoded by WP_001949858.1.
Subsystem: Naphthalene degradation

- (Z)-Phenylacetaldehyde oxime ⇌ Benzyl cyanide + H2O in the cytoplasm. (Z)-phenylacetaldehyde-oxime hydro-lyase, encoded by WP_001949094.1 or HMPREF1446_RS08640.
Subsystem: Cyanoamino acid metabolism

- H2O + Diphosphate → H+ + 2 phosphate in the cytoplasm. Inorganic Diphosphatase (EC 3.6.1.1), encoded by HMPREF1446_RS08315 or WP_001047374.1.
Subsystem: Oxidative phosphorylation

- S-Adenosyl-L-methionine + Phospholipid olefinic fatty acid ⇌ S-Adenosyl-L-homocysteine + H+ + Phospholipid methylene fatty acid in the cytoplasm. S-Adenosyl-L-methionine:unsaturated-phospholipid methyltransferase, encoded by HMPREF1446_RS09095.
Subsystem: Isoquinoline alkaloid biosynthesis

- H2O + Trimetaphosphate ⇌ H+ + triphosphate(5-) in the cytoplasm. Trimetaphosphate hydrolase, encoded by WP_001949806.1.
- H2O + Peptide-L-methionine + Oxidized thioredoxin ⇌ Peptide-L-methionine (R)-S-oxide + Reduced thioredoxin in the cytoplasm. Peptide-methionine thioredoxin-disulfide S-oxidoreductase, encoded by HMPREF1446_RS07235.
Subsystem: Others

- Isocitrate + NADP+ ⇌ oxalatosuccinate(3-) + H+ + NADPH in the cytoplasm. Isocitrate:NADP+ Oxidoreductase (Decarboxylating) Ec:1.1.1.42, encoded by HMPREF1446_RS07400.
- oxalatosuccinate(3-) + H+ → 2-Oxoglutarate + CO2 in the cytoplasm. Oxalosuccinate:NADP+ Oxidoreductase (Decarboxylating) Ec:1.1.1.42, encoded by HMPREF1446_RS07400.
Subsystem: Unassigned

- N-[(R)-pantothenoyl]-L-cysteinate + ATP ⇌ N-((R)-4-Phosphopantothenoyl)-L-cysteine + ADP + H+ in the cytoplasm. ATP:Pantothenate 4-Phosphotransferase (EC 2.7.1.33), encoded by WP_001949809.1.
Subsystem: CoA catabolism

- NAD+ + 5beta-cholestane-3alpha,7alpha,26-triol ⇌ H+ + NADH + 3alpha,7alpha-dihydroxy-5beta-cholestan-26-al in the cytoplasm. Alcohol Dehydrogenase Bile Acid Biosynthesis, encoded by WP_025448456.1 or HMPREF1446_RS06575 or HMPREF1446_RS06385.
Subsystem: Bile acid synthesis